EMBL GEMs Mycoplasma californicum ST 6: Exchange and demand reactions
Organism: Mycoplasma californicum ST 6
78 reactions.

Boundary reactions, extracellular space, both ways: (S)-Propane-1,2-diol; H2O; H+; L-Leucine; 3'-AMP; 3'-cmp; 3'-GMP; 3'-UMP; Chloride; 4-Aminobutanoate; Acetaldehyde; Acetate; Riboflavin; Ammonium; L-Asparagine; D-Alanine; L-Glutamine; L-Threonine; L-Arginine; Cys-Gly; Fe3+; L-Lysine; Ornithine; L-Aspartate; L-Phenylalanine; Potassium; Butyrate (n-C4:0); Benzoate; Calcium; Magnesium; Mn2+; Co2+; Zinc; CO2; Coenzyme A; Cu2+; O2; Dodecanoate (n-C12:0); Fe2+; Fe-enterobactin; Folate; D-Fructose; Glycerol 3-phosphate; (R)-Glycerate; Glycolate; Glycerol; Guanine; Hydrogen sulfide; Protoheme; L-Histidine; Hypoxanthine; L-Isoleucine; Isethionate; D-Mannose 1-phosphate; L-Methionine; Undecaprenyl-diphospho-N-acetylmuramoyl-(N-acetylglucosamine)-L-ala-D-glu-meso-2,6-diaminopimeloyl-D-ala-D-ala; Nicotinate; Nicotinamide; Nitrite; UMP; N Ribosylnicotinamide C11H15N2O5; Uridine; L Ornithine; Phthiocerol dimycocerosate A (Mtb); Phosphoenolpyruvate; Diphosphate; L-Prolinylglycine; Putrescine; Pyridoxine; Sulfate; L-Tryptophan; L-Valine; Salmochelin-S4; Sulfur; Thiamin; Thymine; Xanthine.
Boundary reactions, cytosol, leaves the system: Heme O.